One subsystem of SRR9274708.asm1 (Gibbons-Lab/2021_microbiome_course_data), a genome-scale metabolic model of an organism or community that the file does not name: 3 reactions and 2 genes.
The model file names no subsystems; reactions are grouped by the subsystem or pathway that their identifiers have in BiGG, VMH, KEGG or MetaCyc, so a group may be only a fragment of its pathway.

1. Galactose-6-phosphate isomerase
   D-Galactose 6-phosphate <=> D-Tagatose 6-phosphate  (cytosol)
   MetaNetX MNXR99928

2. Galactose 1 phosphate uridylyltransferase, EC 2.7.7.10, 2.7.7.64
   Alpha-D-Galactose 1-phosphate + H+ + UTP <=> Diphosphate + UDPgalactose  (cytosol)
   Genes: k141_12_6
   Rhea 14209, 14210; KEGG R00502; MetaNetX MNXR100014

3. Raffinose galactohydrolase, EC 3.2.1.22
   H2O + Raffinose => D-Galactose + Sucrose  (cytosol)
   Genes: k141_11_9
   KEGG R01103, R06070; MetaNetX MNXR103419

Subsystem: Galactose metabolism